Vibrio_cholerae_O1_biovar_eltor_str._N16961_SEED_model (yw595/SEED): genome-scale metabolic model of Vibrio cholerae O1 biovar El Tor str. N16961
File Seed243277.1.xml in the GitHub repository yw595/SEED.

The model has 1297 reactions, 1241 metabolites and 826 genes. Metabolites by compartment: cytosol 1008, extracellular 233.

Subsystems (reactions, genes):
- Reactions with no subsystem: 626, 327
- Exchange and demand reactions: 117, 0
- Purine conversions: 28, 20
- pyrimidine conversions: 27, 17
- Fatty Acid Biosynthesis FASII: 27, 15
- Folate Biosynthesis: 21, 15
- Methionine Biosynthesis: 17, 17
- TCA Cycle: 15, 23
- Branched-Chain Amino Acid Biosynthesis: 14, 13
- KDO2-Lipid A biosynthesis: 14, 13
- Heme and Siroheme Biosynthesis: 13, 11
- De Novo Purine Biosynthesis: 12, 12
- Mevalonate Branch of Isoprenoid Biosynthesis: 11, 9
- NAD and NADP cofactor biosynthesis global: 10, 13
- Histidine Biosynthesis: 9, 7
- Glutamine, Glutamate, Aspartate and Asparagine Biosynthesis: 9, 13
- Tryptophan synthesis: 9, 7
- Formaldehyde assimilation: Ribulose monophosphate pathway: 9, 8
- Coenzyme A Biosynthesis: 9, 8
- Ubiquinone Biosynthesis: 8, 9
- Arginine Biosynthesis: 8, 8
- Pterin biosynthesis: 8, 4
- Riboflavin, FMN and FAD metabolism: 8, 7
- Menaquinone and Phylloquinone Biosynthesis: 8, 9
- n-Phenylalkanoic acid degradation: 8, 8
- Common Pathway For Synthesis of Aromatic Compounds (DAHP synthase to chorismate): 7, 11
- Pyridoxin (Vitamin B6) Biosynthesis: 7, 8
- Glycerol and Glycerol-3-phosphate Uptake and Utilization: 7, 9
- Lysine Biosynthesis DAP Pathway: 7, 7
- Sialic Acid Metabolism: 6, 5
- Arginine and Ornithine Degradation: 6, 6
- Glycolysis and Gluconeogenesis: 6, 8
- Methylcitrate cycle: 6, 5
- Coenzyme B12 biosynthesis: 6, 3
- Pyruvate metabolism I: anaplerotic reactions, PEP: 6, 13
- Cobalamin synthesis: 6, 6
- Deoxyribose and Deoxynucleoside Catabolism: 6, 5
- Pentose phosphate pathway: 5, 5
- Isoleucine degradation: 5, 8
- Inorganic Sulfur Assimilation: 5, 7
- LOS core oligosaccharide biosynthesis: 5, 6
- Thiamin biosynthesis: 5, 4
- Fermentations: Mixed acid: 4, 6
- Pyruvate metabolism II: acetyl-CoA, acetogenesis from pyruvate: 4, 5
- Lactose and Galactose Uptake and Utilization: 4, 5
- Proline Synthesis: 4, 3
- Aromatic amino acid degradation: 4, 4
- Polyamine Metabolism: 4, 5
- Pyruvate Alanine Serine Interconversions: 4, 5
- Biotin biosynthesis: 4, 5
- Histidine Degradation: 4, 4
- L-ascorbate utilization (and related gene clusters): 4, 4
- Threonine and Homoserine Biosynthesis: 4, 7
- MLST: 4, 3
- Threonine degradation: 3, 3
- Acetyl-CoA fermentation to Butyrate: 3, 3
- Butanol Biosynthesis: 3, 6
- Sucrose utilization: 3, 2
- Isoprenoid Biosynthesis: 3, 2
- Serine Biosynthesis: 3, 5
- Mannose Metabolism: 3, 4
- Methylglyoxal Metabolism: 3, 3
- Alanine biosynthesis: 3, 4
- Glycine cleavage system: 3, 7
- Proline, 4-hydroxyproline uptake and utilization: 3, 1
- Glycerolipid and Glycerophospholipid Metabolism in Bacteria: 3, 6
- Macromolecule biosynthesis: 3, 77
- CMP-N-acetylneuraminate Biosynthesis: 2, 2
- Chitin and N-acetylglucosamine utilization: 2, 4
- Inositol catabolism: 2, 1
- Lysine degradation: 2, 2
- Valine degradation: 2, 3
- Beta-Glucoside Metabolism: 2, 1
- Protection from Reactive Oxygen Species: 2, 5
- Phenylalanine and Tyrosine Branches from Chorismate: 2, 1
- Leucine Degradation and HMG-CoA Metabolism: 2, 2
- Threonine anaerobic catabolism gene cluster: 2, 3
- Glyoxylate bypass: 2, 2
- Sucrose Metabolism: 2, 3
- D-ribose utilization: 2, 2
- Carotenoids: 2, 2
- One-carbon metabolism by tetrahydropterines: 2, 2
- Glutathione synthesis: 2, 2
- Colanic acid biosynthesis: 1, 1
- Methicillin resistance in Staphylococci: 1, 1
- Mannitol Utilization: 1, 1
- D-Tagatose and Galactitol Utilization: 1, 2
- Fructose utilization: 1, 1
- Protein Acetylation and Deacetylation in Bacteria: 1, 1
- Biphenyl Degradation: 1, 1
- Di-Inositol-Phosphate biosynthesis: 1, 1
- Hexitol degradation: 1, 1
- Calvin-Benson cycle: 1, 1
- Pyruvate:ferredoxin oxidoreductase: 1, 1
- Lipid A-Ara4N pathway ( Polymyxin resistance ): 1, 1
- Respiratory dehydrogenases 1: 1, 1
- Murein hydrolase regulation and cell death: 1, 1
- Glu-tRNA(Gln) transamidation: 1, 1
- Glycolate, glyoxylate interconversions: 1, 1
- Chorismate Synthesis: 1, 2
- tRNA modification Archaea Henri: 1, 1
- Siderophore enterobactin biosynthesis and ferric enterbactin transport: 1, 1
- Teichoic and lipoteichoic acids biosynthesis: 1, 1
- Fermentations: Lactate: 1, 1
- N-linked Glycosylation in Bacteria: 1, 2
- Phenylalanine synthesis: 1, 1
- Catechol branch of beta-ketoadipate pathway: 1, 1
- D-gluconate and ketogluconates metabolism: 1, 1
- Serine-glyoxylate cycle: 1, 1
- Trehalose Uptake and Utilization: 1, 1
- Propanediol utilization: 1, 1
- tRNA processing: 1, 7
- Entner-Doudoroff Pathway: 1, 1
- Terminal cytochrome C oxidases: 1, 4
- Glyoxylate Synthesis: 1, 1

Biomass reaction Biomass: 34.7965 H2O + 40.1701 ATP + 0.00340879 NAD + 0.00340879 NADP + 0.00340879 CoA + 0.00340879 FAD + 0.00340879 Pyridoxal phosphate + 0.00340879 S-Adenosyl-L-methionine + 0.256013 L-Glutamate + 0.00340879 Heme + 0.00340879 Mn2+ + 0.595803 Glycine + 0.00340879 Zn2+ + 0.500058 L-Alanine + 0.209101 GTP + 0.333546 L-Lysine + 0.234679 L-Aspartate + 0.00340879 GSH + 0.00340879 Sulfate + 0.288275 L-Arginine + 0.129877 CTP + 0.256013 L-Glutamine + 0.209702 L-Serine + 0.00340879 TPP + 0.00340879 Cu2+ + 0.149341 L-Methionine + 0.140267 UTP + 0.00340879 Ca2+ + 0.0551573 L-Tryptophan + 0.180562 L-Phenylalanine + 0.134251 L-Tyrosine + 0.0889802 L-Cysteine + 0.00340879 Tetrahydrofolate + 0.00340879 Cl- + 0.438657 L-Leucine + 0.0123375 dATP + 0.00340879 Putrescine + 0.0926226 L-Histidine + 0.215426 L-Proline + 0.234679 L-Asparagine + 0.00340879 Co2+ + 0.411598 L-Valine + 0.246647 L-Threonine + 0.00340879 Calomide + 0.00340879 10-Formyltetrahydrofolate + 0.00340879 K+ + 0.00340879 Riboflavin + 0.0111567 dGTP + 0.00340879 Mg_Mg + 0.00340879 Spermidine + 0.282551 L-Isoleucine + 0.00340879 5-Methyltetrahydrofolate + 0.0111567 dCTP + 0.0123375 TTP + 0.00340879 Siroheme + 0.0290879 Bactoprenyl diphosphate + 0.00340879 Fe2+ + 0.00340879 fe3 + 0.00340879 ACP + 0.00340879 2-Demethylmenaquinone 8 + 0.0290879 core oligosaccharide lipid A + 0.00340879 Menaquinone 8 + 0.010648 phosphatidylethanolamine dioctadecanoyl + 0.010648 Phosphatidylglycerol dioctadecanoyl + 0.00340879 Ubiquinone-8 + 0.0290879 Peptidoglycan polymer (n subunits) + 0.010648 Diisoheptadecanoylphosphatidylethanolamine + 0.010648 Dianteisoheptadecanoylphosphatidylethanolamine + 0.010648 Diisoheptadecanoylphosphatidylglycerol + 0.010648 Dianteisoheptadecanoylphosphatidylglycerol + 0.010648 Stearoylcardiolipin (B. subtilis) + 0.010648 Isoheptadecanoylcardiolipin (B. subtilis) + 0.010648 Anteisoheptadecanoylcardiolipin (B. subtilis) + Protein biosynthesis + DNA replication + RNA transcription => 40 ADP + 39.9966 Phosphate + 0.602394 PPi + 40 H+ + 0.00340879 Dimethylbenzimidazole + 0.00340879 Cobinamide + Biomass + 0.00340879 apo-ACP + 0.0290879 Peptidoglycan polymer (n-1 subunits)